One subsystem of iCZ843_H_2 (abzuniga22/gem3), a genome-scale metabolic model of an organism or community that the file does not name: 4 reactions and 5 genes.
The model file names no subsystems; reactions are grouped by the subsystem or pathway that their identifiers have in BiGG, VMH, KEGG or MetaCyc, so a group may be only a fragment of its pathway.

1. 3-oxoacyl-CoA synthase (18:0), EC 2.3.1.199
   Malonyl-CoA + Palmitoyl-CoA (n-C16:0CoA) => 3-Oxooctadecanoyl-CoA + CO2 + CoA  (cytoplasm)
   Genes: genemark_Scaffold_898-abinit-gene-0.1

2. 3-oxoacyl-CoA reductase (18:0), EC 1.1.1.330
   3-Oxooctadecanoyl-CoA + H+ + NADPH => 3-Hydroxyoctadecanoyl-CoA + NADP+  (cytoplasm)
   Genes: maker_Scaffold_945-augustus-gene-0.41

3. stearoyl-CoA delta9-desaturase, EC 1.14.19.1
   2 Ferrocytochrome b5 + 2 H+ + O2 + Stearoyl-CoA (n-C18:0CoA) => 2 Ferricytochrome b5 + 2 H2O + (9Z)-octadecenoyl-coa  (cytoplasm)
   Genes: maker_Scaffold_875-augustus-gene-0.215

4. fatty-acyl-CoA hydrolase (18:1(9Z))
   H2O + (9Z)-octadecenoyl-coa => CoA + H+ + octadecenoate (18:1(9Z))  (cytoplasm)
   Genes: (maker_Scaffold_1174-snap-gene-0.56) or (augustus_masked_Scaffold_1174-abinit-gene-0.2)

Genes: maker_Scaffold_945-augustus-gene-0.41, genemark_Scaffold_898-abinit-gene-0.1, maker_Scaffold_875-augustus-gene-0.215, maker_Scaffold_1174-snap-gene-0.56, augustus_masked_Scaffold_1174-abinit-gene-0.2

Subsystem: Biosynthesis of unsaturated fatty acids